One subsystem of BiGGr 562_28698, a genome-scale metabolic model of Escherichia coli (genome 562.28698): 9 reactions and 13 genes.
The model file names no subsystems; reactions are grouped by the subsystem or pathway that their identifiers have in BiGG, VMH, KEGG or MetaCyc, so a group may be only a fragment of its pathway.

1. alanine racemase, EC 5.1.1.1
   L-alanine <=> D-alanine  (cytosol)
   Genes: NGEAGJBI_03304 or NGEAGJBI_00650

2. D-Amino acid dehydrogenase
   FAD + D-alanine + H2O => FADH2(2-) + ammonium + pyruvate  (cytosol)
   Genes: NGEAGJBI_03303

3. L-alanine transaminase, EC 2.6.1.2
   2-oxoglutarate(2-) + L-alanine <=> L-glutamate(1-) + pyruvate  (cytosol)
   Genes: NGEAGJBI_04777 or NGEAGJBI_04858

4. aspartate transaminase, EC 2.6.1.1
   2-oxoglutarate(2-) + L-aspartate(1-) <=> L-glutamate(1-) + oxaloacetate(2-)  (cytosol)
   Genes: NGEAGJBI_02914 or NGEAGJBI_00649

5. L-asparaginase, EC 3.5.1.1, 3.5.1.38, 3.5.5.4
   L-asparagine + H2O => L-aspartate(1-) + ammonium  (periplasm)
   Genes: NGEAGJBI_00163

6. L-aspartase, EC 4.3.1.1
   L-aspartate(1-) => fumarate(2-) + ammonium  (cytosol)
   Genes: NGEAGJBI_01550

7. L-asparaginase, EC 3.5.1.1, 3.5.1.38, 3.5.5.4
   L-asparagine + H2O => L-aspartate(1-) + ammonium  (cytosol)
   Genes: NGEAGJBI_04081 or NGEAGJBI_02740

8. asparagine synthetase, EC 6.3.1.1, 6.3.5.4
   L-aspartate(1-) + ATP(4-) + ammonium => adenosine 5'-monophosphate(2-) + L-asparagine + hydron + diphosphate(3-)  (cytosol)
   Genes: NGEAGJBI_01036 or NGEAGJBI_02570

9. asparagine synthase (glutamine-hydrolysing), EC 6.3.5.4
   L-aspartate(1-) + ATP(4-) + L-glutamine + H2O => adenosine 5'-monophosphate(2-) + L-asparagine + L-glutamate(1-) + hydron + diphosphate(3-)  (cytosol)
   Genes: NGEAGJBI_02570

Subsystem: Alanine and Aspartate Metabolism